One subsystem of EMBL GEMs Lactobacillus vaccinostercus DSM 20634, a genome-scale metabolic model of Lactobacillus vaccinostercus DSM 20634: 3 reactions and 3 genes.
The model file names no subsystems; reactions are grouped by the subsystem or pathway that their identifiers have in BiGG, VMH, KEGG or MetaCyc, so a group may be only a fragment of its pathway.

1. Malic enzyme (NAD), EC 1.1.1.39
   L-Malate + Nicotinamide adenine dinucleotide → CO2 + Nicotinamide adenine dinucleotide - reduced + Pyruvate  (cytosol)
   Genes: WP_057778431.1

2. Inorganic diphosphatase, EC 3.6.1.1
   H2O + Diphosphate → H+ + 2 Phosphate  (cytosol)
   Genes: WP_057777241.1 or WP_057778716.1

3. Inorganic triphosphatase, EC 3.6.1.25
   H2O + Inorganic triphosphate → H+ + Phosphate + Diphosphate  (cytosol)
   Genes: WP_057778716.1

Subsystem: Anaplerotic Reactions